407148.6 (emmamglass/PATHGENN): Toluene degradation
Organism: Campylobacter jejuni subsp. jejuni 81116
3 reactions and 1 gene.
The model file names no subsystems; reactions are grouped by the subsystem or pathway that their identifiers have in BiGG, VMH, KEGG or MetaCyc, so a group may be only a fragment of its pathway.
Identifiers like xba:C7S18_18470 are KEGG genes, often of other species, which seem to stand in for this genome's matching genes.

- 2-Chloro-5-methyl-cis-dienelactone + H2O <=> 2-Chloro-5-methylmaleylacetate + H+ in the cytosol. Dienelactone Hydrolase (EC 3.1.1.45), encoded by xba:C7S18_18470.
- 3-Chloro-2-methylmaleylacetate + H+ => 3-Chloro-2-methyldienelactone + H2O in the cytosol. Dienelactone Hydrolase (EC 3.1.1.45), encoded by xba:C7S18_18470.
- p-Hydroxybenzaldehyde + H2O + NADP => NADPH + 2 H+ + 4-Hydroxybenzoate in the cytosol. 4-Hydroxybenzaldehyde:NADP+ oxidoreductase (EC 1.2.1.7), no gene assigned.